A KEGG organism pathway
Organism: Francisella tularensis subsp. holarctica F92 (Prokaryotes > Bacteria > other Gammaproteobacteria > Francisella)
The steps and any description are KEGG's general ones. This genome's genes are matched to them by orthology.
Only part of this genome's gene assignments is listed here.

[Reaction sequence 1]
1) L-Proline => (S)-1-Pyrroline-5-carboxylate. L-Proline + Quinone <=> (S)-1-Pyrroline-5-carboxylate + Hydroquinone (R01253, EC 1.5.5.2). Catalysed by RHH-type transcriptional regulator, proline utilization regulon repressor / proline dehydrogenase / delta 1-pyrroline-5-carboxylate dehydrogenase: F92_04430.
2) (S)-1-Pyrroline-5-carboxylate <=> L-Glutamate 5-semialdehyde. L-Glutamate 5-semialdehyde <=> (S)-1-Pyrroline-5-carboxylate + H2O (R03314). Non-enzymatic.
3) L-Glutamate 5-semialdehyde => L-Glutamate. L-Glutamate 5-semialdehyde + NADP+ + H2O <=> L-Glutamate + NADPH + H+ (R13148, EC 1.2.1.88). Catalysed by RHH-type transcriptional regulator, proline utilization regulon repressor / proline dehydrogenase / delta 1-pyrroline-5-carboxylate dehydrogenase: F92_04430.

[Reaction sequence 2 (genes listed for only part of it)]
1) L-Arginine => Agmatine. L-Arginine <=> Agmatine + CO2 (R00566, EC 4.1.1.19). Catalysed by arginine decarboxylase: F92_02720.
2) Agmatine => Putrescine. Reaction R01157.
3) New starting compound: S-Adenosyl-L-methionine => S-Adenosylmethioninamine. S-Adenosyl-L-methionine + H+ <=> S-Adenosylmethioninamine + CO2 (R00178, EC 4.1.1.50). Catalysed by S-adenosylmethionine decarboxylase: F92_02705.
4) S-Adenosylmethioninamine + Putrescine => Spermidine. S-Adenosylmethioninamine + Putrescine <=> 5'-Methylthioadenosine + Spermidine (R01920, EC 2.5.1.16). Catalysed by spermidine synthase: F92_02710.

[Further reactions]
- N4-Acetylaminobutanal => 4-Acetamidobutanoate. N4-Acetylaminobutanal + NAD+ + H2O <=> 4-Acetamidobutanoate + NADH + H+ (R05050, EC 1.2.1.3). Catalysed by aldehyde dehydrogenase (NAD+): F92_05580.
- (S)-1-Pyrroline-5-carboxylate <=> L-Proline. L-Proline + NADP+ <=> (S)-1-Pyrroline-5-carboxylate + NADPH + H+ (R01251, EC 1.5.1.2). Catalysed by pyrroline-5-carboxylate reductase: F92_02995.
- (S)-1-Pyrroline-5-carboxylate <=> L-Proline. L-Proline + NAD+ <=> (S)-1-Pyrroline-5-carboxylate + NADH + H+ (R01248, EC 1.5.1.2). Catalysed by pyrroline-5-carboxylate reductase: F92_02995.
- Agmatine => N-Carbamoylputrescine. Agmatine + H2O <=> N-Carbamoylputrescine + Ammonia (R01416, EC 3.5.3.12). Catalysed by agmatine deiminase: F92_02725.
- 4-Aminobutyraldehyde => 4-Aminobutanoate. 4-Aminobutyraldehyde + NADP+ + H2O <=> 4-Aminobutanoate + NADPH + H+ (R01986, EC 1.2.1.3). Catalysed by aldehyde dehydrogenase (NAD+): F92_05580.
- 4-Aminobutyraldehyde => 4-Aminobutanoate. 4-Aminobutyraldehyde + NAD+ + H2O <=> 4-Aminobutanoate + NADH + H+ (R02549, EC 1.2.1.3). Catalysed by aldehyde dehydrogenase (NAD+): F92_05580.
- L-Glutamate 5-semialdehyde => L-Glutamate. L-Glutamate 5-semialdehyde + NAD+ + H2O <=> L-Glutamate + NADH + H+ (R00245, EC 1.2.1.88). Catalysed by RHH-type transcriptional regulator, proline utilization regulon repressor / proline dehydrogenase / delta 1-pyrroline-5-carboxylate dehydrogenase: F92_04430.
- (S)-1-Pyrroline-5-carboxylate => L-Glutamate. (S)-1-Pyrroline-5-carboxylate + NAD+ + 2 H2O <=> L-Glutamate + NADH + H+ (R00707, EC 1.2.1.88). Catalysed by RHH-type transcriptional regulator, proline utilization regulon repressor / proline dehydrogenase / delta 1-pyrroline-5-carboxylate dehydrogenase: F92_04430.
- L-1-Pyrroline-3-hydroxy-5-carboxylate => Hydroxyproline. Hydroxyproline + NAD+ <=> L-1-Pyrroline-3-hydroxy-5-carboxylate + NADH + H+ (R03291, EC 1.5.1.2). Catalysed by pyrroline-5-carboxylate reductase: F92_02995.
- L-1-Pyrroline-3-hydroxy-5-carboxylate => Hydroxyproline. Hydroxyproline + NADP+ <=> L-1-Pyrroline-3-hydroxy-5-carboxylate + NADPH + H+ (R03293, EC 1.5.1.2). Catalysed by pyrroline-5-carboxylate reductase: F92_02995.
- L-4-Hydroxyglutamate semialdehyde => L-erythro-4-Hydroxyglutamate. L-erythro-4-Hydroxyglutamate + NADH + H+ <=> L-4-Hydroxyglutamate semialdehyde + NAD+ + H2O (R05051, EC 1.2.1.88). Catalysed by RHH-type transcriptional regulator, proline utilization regulon repressor / proline dehydrogenase / delta 1-pyrroline-5-carboxylate dehydrogenase: F92_04430.
- L-erythro-4-Hydroxyglutamate => (4R)-4-Hydroxy-2-oxoglutarate. L-erythro-4-Hydroxyglutamate + 2-Oxoglutarate <=> (4R)-4-Hydroxy-2-oxoglutarate + L-Glutamate (R05052, EC 2.6.1.1). Catalysed by aspartate aminotransferase: F92_02090.
- L-1-Pyrroline-3-hydroxy-5-carboxylate => L-erythro-4-Hydroxyglutamate. L-1-Pyrroline-3-hydroxy-5-carboxylate + NAD+ + 2 H2O <=> L-erythro-4-Hydroxyglutamate + NADH + H+ (R04444, EC 1.2.1.88). Catalysed by RHH-type transcriptional regulator, proline utilization regulon repressor / proline dehydrogenase / delta 1-pyrroline-5-carboxylate dehydrogenase: F92_04430.
- L-1-Pyrroline-3-hydroxy-5-carboxylate => L-erythro-4-Hydroxyglutamate. L-1-Pyrroline-3-hydroxy-5-carboxylate + NADP+ + 2 H2O <=> L-erythro-4-Hydroxyglutamate + NADPH + H+ (R04445, EC 1.2.1.88). Catalysed by RHH-type transcriptional regulator, proline utilization regulon repressor / proline dehydrogenase / delta 1-pyrroline-5-carboxylate dehydrogenase: F92_04430.
- L-Ornithine <=> L-Proline. L-Ornithine <=> L-Proline + Ammonia (R00671, EC 4.3.1.12). Catalysed by ornithine cyclodeaminase: F92_03155.

Name of this pathway: Arginine and proline metabolism - Francisella tularensis subsp. holarctica F92
KEGG pathway fts00330
Class: Metabolism > Amino acid metabolism

[Modules complete in this genome]
- Proline degradation, proline => glutamate (M00970)
